Transport reactions in Homo sapiens (part 18 of 21)
Subsystem of blankName (saracardoso/Metabolic_Models), a genome-scale metabolic model of Homo sapiens. It holds 4034 reactions and 586 genes.

3377. Transport of 2-Hydroxyestrone, Extracellular
   2-hydroxyestrone [cytosol] + ATP [cytosol] + H2O [cytosol] => ADP [cytosol] + H+ [cytosol] + Pi [cytosol] + 2-hydroxyestrone [extracellular]
   Evidence: PMID 15290871, 11105986

3378. Transport of Cholesterol-Ester-Palm, Endoplasmatic Reticulum, within Lipoproteins
   cholesterol-ester-palm [endoplasmic reticulum] => cholesterol-ester-palm [cytosol]
   Evidence: PMID 10998465 Closed in the default model.

3379. Transport of Cholesterol-Ester-Palm, Extracellular Space, within Lipoproteins
   cholesterol-ester-palm [cytosol] => cholesterol-ester-palm [extracellular]
   Evidence: PMID 10998465 Closed in the default model.

3380. Transport of (24S)-24-Hydroxycholesterol, Endoplasmatic Reticulum, within Lipoproteins
   24-hydroxycholesterol [endoplasmic reticulum] => 24-hydroxycholesterol [cytosol]
   Evidence: PMID 10998465 Closed in the default model.

3381. Transport of (24S)-24-Hydroxycholesterol, Extracellular Space, within Lipoproteins
   24-hydroxycholesterol [cytosol] => 24-hydroxycholesterol [extracellular]
   Evidence: PMID 10998465

3382. Transport of 25-Hydroxycholesterol, Endoplasmatic Reticulum, within Lipoproteins
   25-hydroxycholesterol [endoplasmic reticulum] => 25-hydroxycholesterol [cytosol]
   Evidence: PMID 10998465

3383. Transport of 25-Hydroxycholesterol, Extracellular Space, within Lipoproteins
   25-hydroxycholesterol [cytosol] => 25-hydroxycholesterol [extracellular]
   Evidence: PMID 10998465

3384. Transport of Desmosterol, Endoplasmatic Reticulum, within Lipoproteins
   desmosterol [endoplasmic reticulum] => desmosterol [cytosol]
   Evidence: PMID 10998465 Closed in the default model.

3385. Transport of Desmosterol, Extracellular Space, within Lipoproteins
   desmosterol [cytosol] => desmosterol [extracellular]
   Evidence: PMID 10998465

3386. Transport of 3-Iodo-L-Tyrosine
   3-iodo-L-tyrosine [cytosol] + Na+ [extracellular] <=> Na+ [cytosol] + 3-iodo-L-tyrosine [extracellular]

3387. Transport of 3, 5-Diiodo-L-Tyrosine
   3,5-diiodo-L-tyrosine [cytosol] + Na+ [extracellular] <=> Na+ [cytosol] + 3,5-diiodo-L-tyrosine [extracellular]

3388. Transport of 13-Cis-Retinoate
   13-cis-retinoate [cytosol] <=> 13-cis-retinoate [extracellular]

3389. Transport of 9-Cis-Retinoate
   9-cis-retinoate [cytosol] <=> 9-cis-retinoate [extracellular]

3390. 2, 5-Dihydroxybenzoate Diffusion, Cytosol
   2,5-dihydroxybenzoate [cytosol] <=> 2,5-dihydroxybenzoate [extracellular]

3391. Formyl-N-Acetyl-5-Methoxykynurenamine Diffusion, Cytosol
   formyl-N-acetyl-5-methoxykynurenamine [cytosol] <=> formyl-N-acetyl-5-methoxykynurenamine [extracellular]

3392. Peroxynitrite Diffusion, Cytosol
   peroxynitrite [cytosol] <=> peroxynitrite [extracellular]
   Evidence: PMID 19267456

3393. Transport of HomocysteineThiolactone
   homocysteine-thiolactone [cytosol] <=> homocysteine-thiolactone [extracellular]
   Evidence: PMID 22406444

3394. Transport (ATP-Dependent) into Extracellular Space
   ATP [cytosol] + gamma-glutamyl-cysteine [cytosol] + H2O [cytosol] => ADP [cytosol] + H+ [cytosol] + Pi [cytosol] + gamma-glutamyl-cysteine [extracellular]
   Evidence: PMID 12897433

3395. Melatonin Diffusion, Cytosol
   melatonin [cytosol] => melatonin [extracellular]
   Evidence: PMID 15649735

3396. 6-Hydroxymelatonin Diffusion, Cytosol
   6-hydroxymelatonin [cytosol] => 6-hydroxymelatonin [extracellular]

3397. Assumed Passive Diffusion into Extracellular Space
   picolinic acid [cytosol] <=> picolinic acid [extracellular]

3398. Assumed Passive Diffusion into Extracellular Space
   uroporphyrin I [cytosol] <=> uroporphyrin I [extracellular]

3399. Assumed Passive Diffusion into Extracellular Space
   porphobilinogen [cytosol] <=> porphobilinogen [extracellular]

3400. Assumed Passive Diffusion into Extracellular Space
   propane-1,2-diol [cytosol] <=> propane-1,2-diol [extracellular]

3401. Assumed Passive Diffusion into Extracellular Space
   S-adenosylmethioninamine [cytosol] => S-adenosylmethioninamine [extracellular]
   Evidence: PMID 12031851 Closed in the default model.

3402. Assumed Passive Diffusion into Extracellular Space
   L-xylulose [cytosol] <=> L-xylulose [extracellular]

3403. Assumed Passive Diffusion into Extracellular Space
   D-xylulose [cytosol] <=> D-xylulose [extracellular]

3404. Assumed Passive Diffusion into Extracellular Space
   D-gluconic acid [cytosol] <=> D-gluconic acid [extracellular]

3405. Assumed Passive Diffusion into Extracellular Space
   malonic-dialdehyde [cytosol] <=> malonic-dialdehyde [extracellular]
   Evidence: PMID 7132582

3406. Assumed Passive Diffusion into Extracellular Space
   imidazole-4-acetate [extracellular] <=> imidazole-4-acetate [cytosol]

3407. Passive Diffusion into Extracellular Space
   sphinganine [extracellular] <=> sphinganine [cytosol]
   Evidence: PMID 16009329, 25133174

3408. MAR08737
   sphinganine [cytosol] <=> sphinganine [endoplasmic reticulum]

3409. Assumed Passive Diffusion into Extracellular Space
   2-arachidonoylglycerol [cytosol] <=> 2-arachidonoylglycerol [extracellular]
   Evidence: PMID 16808043, 25817877

3410. Transport (ATP-Dependent) into Extracellular Space
   12,13-hydroxyoctadec-9(z)-enoate [cytosol] + ATP [cytosol] + H2O [cytosol] => ADP [cytosol] + H+ [cytosol] + Pi [cytosol] + 12,13-hydroxyoctadec-9(z)-enoate [extracellular]
   Evidence: PMID 9831619, 5555776, 23104810

3411. Transport (ATP-Dependent) into Extracellular Space
   9,10-hydroxyoctadec-12(Z)-enoate [cytosol] + ATP [cytosol] + H2O [cytosol] => ADP [cytosol] + H+ [cytosol] + Pi [cytosol] + 9,10-hydroxyoctadec-12(Z)-enoate [extracellular]
   Evidence: PMID 9831619, 5555776, 23104810

3412. Transport to Extracellular Space
   fructose-1,6-bisphosphate [cytosol] <=> fructose-1,6-bisphosphate [extracellular]

3413. Transport of Cocaine
   cocaine [extracellular] <=> cocaine [cytosol]

3414. Transport of Cocaine, Endoplasmic Reticulum
   cocaine [cytosol] <=> cocaine [endoplasmic reticulum]

3415. Transport of 5-Amino-2-Oxopentanoic Acid, Peroxisome
   5-amino-2-oxopentanoic acid [peroxisome] <=> 5-amino-2-oxopentanoic acid [cytosol]

3416. Transport of 5-Amino-2-Oxopentanoic Acid, Extracellular
   5-amino-2-oxopentanoic acid [cytosol] <=> 5-amino-2-oxopentanoic acid [extracellular]

3417. Transport of Lanosterol, Endoplasmic Reticulum
   lanosterol [endoplasmic reticulum] => lanosterol [cytosol] Closed in the default model.

3418. Transport of Lanosterol
   lanosterol [cytosol] => lanosterol [extracellular]
   Evidence: PMID 10998465

3419. Dopamine 4-0-Sulfate Transport (Diffusion)
   Dopamine 4-O-Sulphate [cytosol] => Dopamine 4-O-Sulphate [extracellular]
   Evidence: PMID 23826355

3420. Dopamine 4-O-Glucuronide Transport, EC 3.6.3.44
   ATP [cytosol] + H2O [cytosol] + Dopamine-4-O-Glucuronide [cytosol] => ADP [cytosol] + H+ [cytosol] + Pi [cytosol] + Dopamine-4-O-Glucuronide [extracellular]
   Genes: ABCC1 Closed in the default model.

3421. Dopamine 3-O-Glucuronide Transport, EC 3.6.3.44
   ATP [cytosol] + H2O [cytosol] + Dopamine-3-O-Glucuronide [cytosol] => ADP [cytosol] + H+ [cytosol] + Pi [cytosol] + Dopamine-3-O-Glucuronide [extracellular]
   Genes: ABCC1
   Evidence: PMID 8640791 Closed in the default model.

3422. Transport of 5-S-Glutathionyl-L-Dopa, EC 3.6.3.44
   5-S-glutathionyl-L-dopa [cytosol] + ATP [cytosol] + H2O [cytosol] => ADP [cytosol] + H+ [cytosol] + Pi [cytosol] + 5-S-glutathionyl-L-dopa [extracellular]
   Genes: RALBP1 or ABCC1
   Evidence: PMID 9164836 Closed in the default model.

3423. Transport of 5-S-Cysteinyldopa
   5-S-cysteinyldopa [cytosol] => 5-S-cysteinyldopa [extracellular] Closed in the default model.

3424. Transport of 4-S-Glutathionyl-5, 6-Dihydroxyindoline
   ATP [cytosol] + H2O [cytosol] + 4-S-Glutathionyl-5,6-Dihydroxyindoline [cytosol] => ADP [cytosol] + H+ [cytosol] + Pi [cytosol] + 4-S-Glutathionyl-5,6-Dihydroxyindoline [extracellular] Closed in the default model.

3425. Transport of 5-S-Cysteinyldopamine
   5-S-Cysteinyldopamine [cytosol] => 5-S-Cysteinyldopamine [extracellular] Closed in the default model.

3426. Transport of 5-S-Glutathionyl-Dopamine, EC 3.6.3.44
   5-S-glutathionyl-dopamine [cytosol] + ATP [cytosol] + H2O [cytosol] => ADP [cytosol] + H+ [cytosol] + Pi [cytosol] + 5-S-glutathionyl-dopamine [extracellular]
   Genes: RALBP1 or ABCC1 Closed in the default model.

3427. Transport of 6, 7-Dihydroxy-1, 2, 3, 4-Tetrahydroisoquinoline
   6,7-dihydroxy-1,2,3,4-tetrahydroisoquinoline [cytosol] => 6,7-dihydroxy-1,2,3,4-tetrahydroisoquinoline [extracellular]
   Evidence: PMID 8420138 Closed in the default model.

3428. Transport of 6, 7-Dihydroxy-1, 2, 3, 4-Tetrahydroisoquinoline
   1,2-dehydrosalsolinol [cytosol] => 1,2-dehydrosalsolinol [extracellular]
   Evidence: PMID 8420138 Closed in the default model.

3429. Ganglioside Ga1 (Asialo Gm1) Endocytosis
   GA1 [extracellular] => GA1 [lysosome]

3430. Lactosylceramide Endocytosis
   Galactosyl Glucosyl Ceramide [extracellular] => Galactosyl Glucosyl Ceramide [Golgi apparatus] Closed in the default model.

3431. Lactosylceramide Endocytosis
   Galactosyl Glucosyl Ceramide [extracellular] => Galactosyl Glucosyl Ceramide [lysosome] Closed in the default model.

3432. Ganglioside Gd3 Endocytosis
   GD3 [extracellular] => GD3 [Golgi apparatus]

3433. Ganglioside Gd3 Endocytosis
   GD3 [extracellular] => GD3 [lysosome] Closed in the default model.

3434. Transport of Gd3, Lysosomal
   GD3 [lysosome] => GD3 [cytosol]

3435. Ganglioside Gm1 Endocytosis
   Ganglioside Gm1 [extracellular] => Ganglioside Gm1 [lysosome] Closed in the default model.

3436. Ganglioside Gm2 Endocytosis
   GM2 [extracellular] => GM2 [Golgi apparatus]

3437. Ganglioside Gm2 Endocytosis
   GM2 [extracellular] => GM2 [lysosome]

3438. Omega Hydroxy Testosterone Transport
   19-hydroxytestosterone [cytosol] => 19-hydroxytestosterone [endoplasmic reticulum] Closed in the default model.

3439. UDPgalactose Transport (Nuclear)
   UDP-galactose [cytosol] => UDP-galactose [nucleus] Closed in the default model.

3440. UDPgalactose Transport, Endoplasmatic Reticulum
   UDP-galactose [cytosol] => UDP-galactose [endoplasmic reticulum] Closed in the default model.

3441. Fatty Acid Intracellular Transport, Mitochondrial
   (9Z,12Z,15Z,18Z)-tetracosatetraenoyl-CoA [cytosol] <=> (9Z,12Z,15Z,18Z)-tetracosatetraenoyl-CoA [mitochondria]

3442. Fatty Acid Intracellular Transport, Mitochondrial
   (6Z,9Z,12Z,15Z,18Z)-tetracosapentaenoyl-CoA [cytosol] <=> (6Z,9Z,12Z,15Z,18Z)-tetracosapentaenoyl-CoA [mitochondria]

3443. Fatty Acid Intracellular Transport, Mitochondrial
   (9Z,12Z,15Z,18Z,21Z)-tetracosapentaenoyl-CoA [cytosol] <=> (9Z,12Z,15Z,18Z,21Z)-tetracosapentaenoyl-CoA [mitochondria]

3444. Transport of 3, 4-Dihydroxyphenylethanol via Passive Diffusion
   3,4-Dihydroxyphenylethanol [extracellular] <=> 3,4-Dihydroxyphenylethanol [cytosol]

3445. Galactocerebroside Intracellular Transport
   D-galactosyl-N-acylsphingosine [cytosol] => D-galactosyl-N-acylsphingosine [endoplasmic reticulum] Closed in the default model.

3446. Galactocerebroside Intracellular Transport
   D-galactosyl-N-acylsphingosine [cytosol] => D-galactosyl-N-acylsphingosine [nucleus] Closed in the default model.

3447. Ceramide Transport Protei
   ceramide pool [cytosol] => ceramide pool [nucleus] Closed in the default model.

3448. Transport of Gd1A
   GD1a [Golgi apparatus] => GD1a [cytosol] Closed in the default model.

3449. ADP/ATP Transporter, Golgi
   ADP [Golgi apparatus] + ATP [cytosol] => ADP [cytosol] + ATP [Golgi apparatus] Closed in the default model.

3450. Transport of Gd1B
   GD1b [cytosol] <=> GD1b [lysosome]

3451. Adenosine 3', 5'-Bisphosphate Lysosome Transport
   PAP [lysosome] => PAP [cytosol] Closed in the default model.

3452. Glucuronidated bile acid excretion (CA-24G)
   ATP [cytosol] + H2O [cytosol] + Cholic acid-24glucuronide, CA-24G [cytosol] => ADP [cytosol] + H+ [cytosol] + Pi [cytosol] + Cholic acid-24glucuronide, CA-24G [extracellular]
   Genes: ABCC2 or ABCC3 or ABCG2
   Evidence: PMID 10529008, 25210150 Closed in the default model.

3453. Glucuronidated Compound Transport (CA-24G)
   Cholic acid-24glucuronide, CA-24G [cytosol] => Cholic acid-24glucuronide, CA-24G [endoplasmic reticulum] Closed in the default model.

3454. Glucuronidated bile acid excretion (CDCA-24G)
   ATP [cytosol] + H2O [cytosol] + Chenodeoxycholic acid-24glucuronide, CDCA-24G [cytosol] => ADP [cytosol] + H+ [cytosol] + Pi [cytosol] + Chenodeoxycholic acid-24glucuronide, CDCA-24G [extracellular]
   Genes: ABCC2 or ABCB11 or ABCC3 or ABCG2
   Evidence: PMID 10529008, 25210150 Closed in the default model.

3455. Glucuronidated Compound Transport (CDCA-24G)
   Chenodeoxycholic acid-24glucuronide, CDCA-24G [cytosol] => Chenodeoxycholic acid-24glucuronide, CDCA-24G [endoplasmic reticulum] Closed in the default model.

3456. Glucuronidated bile acid excretion (CDCA-3G)
   ATP [cytosol] + H2O [cytosol] + Chenodeoxycholic acid-3glucuronide, CDCA-3G [cytosol] => ADP [cytosol] + H+ [cytosol] + Pi [cytosol] + Chenodeoxycholic acid-3glucuronide, CDCA-3G [extracellular]
   Genes: ABCC2 or ABCB11 or ABCC3 or ABCG2
   Evidence: PMID 10529008, 25210150 Closed in the default model.

3457. Glucuronidated Compound Transport (CDCA-3G)
   Chenodeoxycholic acid-3glucuronide, CDCA-3G [cytosol] => Chenodeoxycholic acid-3glucuronide, CDCA-3G [endoplasmic reticulum] Closed in the default model.

3458. Glucuronidated bile acid excretion (DCA-24g)
   ATP [cytosol] + H2O [cytosol] + Deoxycholic acid-24glucuronide, CDA-24G [cytosol] => ADP [cytosol] + H+ [cytosol] + Pi [cytosol] + Deoxycholic acid-24glucuronide, CDA-24G [extracellular]
   Genes: ABCC2 or ABCB11 or ABCC3 or ABCG2
   Evidence: PMID 10529008, 25210150 Closed in the default model.

3459. Glucuronidated Compound Transport (DCA-24g)
   Deoxycholic acid-24glucuronide, CDA-24G [cytosol] => Deoxycholic acid-24glucuronide, CDA-24G [endoplasmic reticulum] Closed in the default model.

3460. Glucuronidated bile acid excretion (DCA-3G)
   ATP [cytosol] + H2O [cytosol] + Deoxycholic acid-3glucuronide, CDA-3G [cytosol] => ADP [cytosol] + H+ [cytosol] + Pi [cytosol] + Deoxycholic acid-3glucuronide, CDA-3G [extracellular]
   Genes: ABCC2 or ABCB11 or ABCC3 or ABCG2
   Evidence: PMID 10529008, 25210150 Closed in the default model.

3461. Glucuronidated Compound Transport (DCA-3G)
   Deoxycholic acid-3glucuronide, CDA-3G [cytosol] => Deoxycholic acid-3glucuronide, CDA-3G [endoplasmic reticulum] Closed in the default model.

3462. Glucuronidated bile acid excretion (HCA-24G)
   ATP [cytosol] + H2O [cytosol] + Hyocholic acid-24glucuronide, HCA-24G [cytosol] => ADP [cytosol] + H+ [cytosol] + Pi [cytosol] + Hyocholic acid-24glucuronide, HCA-24G [extracellular]
   Genes: ABCC2 or ABCB11 or ABCC3 or ABCG2
   Evidence: PMID 10529008, 25210150 Closed in the default model.

3463. Glucuronidated Compound Transport (HCA-24G)
   Hyocholic acid-24glucuronide, HCA-24G [cytosol] => Hyocholic acid-24glucuronide, HCA-24G [endoplasmic reticulum] Closed in the default model.

3464. Glucuronidated bile acid excretion (HCA-6G)
   ATP [cytosol] + H2O [cytosol] + Hyocholic acid-6glucuronide, HCA-6G [cytosol] => ADP [cytosol] + H+ [cytosol] + Pi [cytosol] + Hyocholic acid-6glucuronide, HCA-6G [extracellular]
   Genes: ABCC2 or ABCB11 or ABCC3 or ABCG2
   Evidence: PMID 10529008, 25210150 Closed in the default model.

3465. Glucuronidated Compound Transport (HCA-6G)
   Hyocholic acid-6glucuronide, HCA-6G [cytosol] => Hyocholic acid-6glucuronide, HCA-6G [endoplasmic reticulum] Closed in the default model.

3466. Glucuronidated bile acid excretion (HDCA-24G)
   ATP [cytosol] + H2O [cytosol] + Hyodeoxycholic acid-24glucuronide, HDCA-24G [cytosol] => ADP [cytosol] + H+ [cytosol] + Pi [cytosol] + Hyodeoxycholic acid-24glucuronide, HDCA-24G [extracellular]
   Genes: ABCC2 or ABCB11 or ABCC3 or ABCG2
   Evidence: PMID 10529008, 25210150 Closed in the default model.

3467. Glucuronidated Compound Transport (HDCA-24G)
   Hyodeoxycholic acid-24glucuronide, HDCA-24G [cytosol] => Hyodeoxycholic acid-24glucuronide, HDCA-24G [endoplasmic reticulum] Closed in the default model.

3468. Glucuronidated bile acid excretion (HDCA-6G)
   ATP [cytosol] + H2O [cytosol] + Hyodeoxycholic acid-6glucuronide, HDCA-6G [cytosol] => ADP [cytosol] + H+ [cytosol] + Pi [cytosol] + Hyodeoxycholic acid-6glucuronide, HDCA-6G [extracellular]
   Genes: ABCC2 or ABCB11 or ABCC3 or ABCG2
   Evidence: PMID 10529008, 25210150 Closed in the default model.

3469. Glucuronidated Compound Transport (HDCA-6G)
   Hyodeoxycholic acid-6glucuronide, HDCA-6G [cytosol] => Hyodeoxycholic acid-6glucuronide, HDCA-6G [endoplasmic reticulum] Closed in the default model.

3470. Glucuronidated bile acid excretion (LCA-24G)
   ATP [cytosol] + H2O [cytosol] + Lithocholic acid-24glucuronide, CDCA-24G [cytosol] => ADP [cytosol] + H+ [cytosol] + Pi [cytosol] + Lithocholic acid-24glucuronide, CDCA-24G [extracellular]
   Genes: ABCC2 or ABCB11 or ABCC3 or ABCG2
   Evidence: PMID 10529008, 25210150 Closed in the default model.

3471. Glucuronidated Compound Transport (LCA-24G)
   Lithocholic acid-24glucuronide, CDCA-24G [cytosol] => Lithocholic acid-24glucuronide, CDCA-24G [endoplasmic reticulum] Closed in the default model.

3472. Glucuronidated bile acid excretion (LCA-3G)
   ATP [cytosol] + H2O [cytosol] + Lithocholic acid-3glucuronide, CDCA-3G [cytosol] => ADP [cytosol] + H+ [cytosol] + Pi [cytosol] + Lithocholic acid-3glucuronide, CDCA-3G [extracellular]
   Genes: ABCC2 or ABCB11 or ABCC3 or ABCG2
   Evidence: PMID 10529008, 25210150 Closed in the default model.

3473. Glucuronidated Compound Transport (LCA-3G)
   Lithocholic acid-3glucuronide, CDCA-3G [cytosol] => Lithocholic acid-3glucuronide, CDCA-3G [endoplasmic reticulum] Closed in the default model.

3474. Bile salt transport (hyodeoxycholic acid)
   hyodeoxycholate [cytosol] => hyodeoxycholate [endoplasmic reticulum]
   Evidence: PMID 15975683 Closed in the default model.

3475. 1A25HVITD2tm
   1-alpha,25-dihydroxyvitamin D2 [mitochondria] => 1-alpha,25-dihydroxyvitamin D2 [cytosol] Closed in the default model.

3476. 1A25HVITD2t
   1-alpha,25-dihydroxyvitamin D2 [cytosol] => 1-alpha,25-dihydroxyvitamin D2 [extracellular] Closed in the default model.

3477. Htmi
   H+ [inner mitochondria] => H+ [mitochondria]
   Genes: SLC25A14 or UCP1 or SLC25A27 or UCP3 or UCP2 Closed in the default model.

3478. MAR10023
   biomass [cytosol] => biomass [extracellular]

3479. acyl-CoA pool transport (Cytosol to Peroxisome)
   acyl-CoA pool [cytosol] <=> acyl-CoA pool [peroxisome]

3480. TAG-chylomicron pool transport (Cytosol to Extracellular)
   TAG-chylomicron pool [cytosol] => TAG-chylomicron pool [extracellular]

3481. TAG-chylomicron pool transport (Cytosol to Lysosome)
   TAG-chylomicron pool [cytosol] <=> TAG-chylomicron pool [lysosome]

3482. 1,2-diacylglycerol-LD-PC pool transport(Cytosol to Golgi apparatus)
   1,2-diacylglycerol-LD-PC pool [cytosol] <=> 1,2-diacylglycerol-LD-PC pool [Golgi apparatus]

3483. 1,2-diacylglycerol-LD-PC pool transport(Cytosol to Nucleus)
   1,2-diacylglycerol-LD-PC pool [cytosol] <=> 1,2-diacylglycerol-LD-PC pool [nucleus]

3484. 1,2-diacylglycerol-LD-PC pool transport(Cytosol to Extracellular)
   1,2-diacylglycerol-LD-PC pool [cytosol] => 1,2-diacylglycerol-LD-PC pool [extracellular] Closed in the default model.

3485. 1,2-diacylglycerol-LD-PI pool transport(Cytosol to Extracellular)
   1,2-diacylglycerol-LD-PI pool [cytosol] <=> 1,2-diacylglycerol-LD-PI pool [nucleus]

3486. CDP-diacylglycerol-CL pool transport(Cytosol to Mitochondria)
   CDP-diacylglycerol-CL pool [cytosol] <=> CDP-diacylglycerol-CL pool [mitochondria]

3487. fatty acid-chylomicron pool transport(Cytosol to Extracellular)
   fatty acid-chylomicron pool [cytosol] => fatty acid-chylomicron pool [extracellular] Closed in the default model.

3488. fatty acid-VLDL pool transport(Cytosol to Extracellular)
   fatty acid-VLDL pool [cytosol] => fatty acid-VLDL pool [extracellular] Closed in the default model.

3489. phosphatidate-LD-PI pool transport(Cytosol to Mitochondria)
   phosphatidate-LD-PI pool [cytosol] => phosphatidate-LD-PI pool [mitochondria] Closed in the default model.

3490. phosphatidate-LD-PI pool transport(Cytosol to Endoplasmic reticulum)
   phosphatidate-LD-PI pool [cytosol] => phosphatidate-LD-PI pool [endoplasmic reticulum] Closed in the default model.

3491. protein transport (Cytosol to Endoplasmic reticulum)
   [protein] [cytosol] <=> [protein] [endoplasmic reticulum]

3492. N-formyl-L-glutamate transport (Cytosol to Extracellular)
   N-formyl-L-glutamate [cytosol] => N-formyl-L-glutamate [extracellular] Closed in the default model.

3493. MAR10100
   ATP [cytosol] + H2O [cytosol] + taurodehydrocholic acid [cytosol] => ADP [cytosol] + H+ [cytosol] + Pi [cytosol] + taurodehydrocholic acid [extracellular]
   Genes: ABCB11 or ABCC3
   Evidence: PMID 17404808, 19498215 Closed in the default model.

3494. MAR10101
   ATP [cytosol] + H2O [cytosol] + taurohyocholic acid [cytosol] => ADP [cytosol] + H+ [cytosol] + Pi [cytosol] + taurohyocholic acid [extracellular]
   Genes: ABCB11 or ABCC3
   Evidence: PMID 17404808, 19498215 Closed in the default model.

3495. MAR10102
   ATP [cytosol] + H2O [cytosol] + glycohyocholic acid [cytosol] => ADP [cytosol] + H+ [cytosol] + Pi [cytosol] + glycohyocholic acid [extracellular]
   Genes: ABCB11 or ABCC3
   Evidence: PMID 17404808, 19498215 Closed in the default model.

3496. MAR10109
   ATP [cytosol] + H2O [cytosol] + glycodehydrocholic acid [cytosol] => ADP [cytosol] + H+ [cytosol] + Pi [cytosol] + glycodehydrocholic acid [extracellular]
   Genes: ABCB11 or ABCC3
   Evidence: PMID 17404808, 19498215 Closed in the default model.

3497. MAR10117
   ATP [cytosol] + H2O [cytosol] + tauro-omega-muricholic acid [cytosol] => ADP [cytosol] + H+ [cytosol] + Pi [cytosol] + tauro-omega-muricholic acid [extracellular]
   Genes: ABCB11 or ABCC3
   Evidence: PMID 17404808, 19498215 Closed in the default model.

3498. MAR10126
   ATP [cytosol] + H2O [cytosol] + glycohyodeoxycholic acid [cytosol] => ADP [cytosol] + H+ [cytosol] + Pi [cytosol] + glycohyodeoxycholic acid [extracellular]
   Genes: ABCB11 or ABCC3
   Evidence: PMID 17404808, 19498215 Closed in the default model.

3499. MAR00025
   activation-ppara [nucleus] => activation-ppara [cytosol]
   Genes: ME1 or TRIB3 or SULT2A1 or HMGCS1 or G0S2 or SLC27A1 or GLIPR1 or RGL1 or TNFRSF21 or TIAM2 or PLIN2 or NPAS2 or TXNRD1
   Evidence: PMID 12505311, 14999402, 19710929, 17604218, 16476485, 18288277, 16503871, 10529898, 11330046 Closed in the default model.

3500. MAR00030
   activation-ppara [cytosol] => activation-ppara [nucleus]
   Genes: PDK4 or ABCB4 or FAS or SREBF1 or SCD or PLTP or SULT2A1 or CBX1 or CPT1A or APOA5 or EHHADH or ACADM or APOA1 or SLC27A1 or HMGCS2 or FADS2 or CD36 or MTTP or PLIN2 or FADS1 or ACSL1 or UGT2B4 or CPT2 or APOA2 or ACOX1 or FABP1 or ABCA1 or PLIN1 or PEX11A or SLC27A4 or GPD1 or ANGPTL4 or FASN or LPL or CIDEA or PNPLA2 or DGAT1 or PDIA2 or CYP4A11 or ACACA
   Evidence: PMID 12505311, 14999402, 19710929, 17604218, 16476485, 18288277, 16503871, 10529898, 11330046 Closed in the default model.

3501. MAR01592
   7alpha,12alpha-dihydroxycholest-4-en-3-one [endoplasmic reticulum] + ATP [endoplasmic reticulum] + H2O [endoplasmic reticulum] => 7alpha,12alpha-dihydroxycholest-4-en-3-one [cytosol] + ADP [endoplasmic reticulum] + H+ [endoplasmic reticulum] + Pi [endoplasmic reticulum]
   Evidence: PMID 12543708 Closed in the default model.

3502. MAR01593
   7alpha,12alpha-dihydroxycholest-4-en-3-one [cytosol] => 7alpha,12alpha-dihydroxycholest-4-en-3-one [endoplasmic reticulum]
   Evidence: PMID 12543708 Closed in the default model.

3503. Transport of 7Alpha, 12Alpha-Dihydroxycholest-4-En-3-One, Active Transport
   7alpha,12alpha-dihydroxycholest-4-en-3-one [cytosol] + ATP [cytosol] + H2O [cytosol] => ADP [cytosol] + H+ [cytosol] + Pi [cytosol] + 7alpha,12alpha-dihydroxycholest-4-en-3-one [extracellular]
   Genes: ABCB11 or ABCC3 or ABCC11
   Evidence: PMID 19498215 Closed in the default model.

3504. MAR09581
   guanidine [cytosol] => guanidine [extracellular]
   Genes: SLC22A3 or SLC22A1 Closed in the default model.

3505. MAR09582
   guanidine [extracellular] + H+ [extracellular] => guanidine [cytosol] + H+ [cytosol]
   Genes: SLC47A1 or SLC47A2 Closed in the default model.

3506. MAR09583
   metformin [cytosol] => metformin [extracellular]
   Genes: SLC22A2 or SLC22A1 Closed in the default model.

3507. MAR09584
   H+ [extracellular] + metformin [extracellular] => H+ [cytosol] + metformin [cytosol]
   Genes: SLC47A1 or SLC47A2 Closed in the default model.

3508. MAR00018
   cholesterol [cytosol] <=> cholesterol [extracellular]
   Genes: NPC1L1

3509. MAR00019
   cholesterol-ester pool [extracellular] => cholesterol-ester pool [lysosome]
   Genes: SCARB1

3510. MAR03597
   cholesterol-ester pool [lysosome] => cholesterol-ester pool [endoplasmic reticulum]

3511. MAR00020
   cholesterol-ester pool [cytosol] <=> cholesterol-ester pool [endoplasmic reticulum]

3512. MAR00444
   glycerol [cytosol] => glycerol [extracellular]
   Genes: AQP7 or AQP3 or AQP7B
   Evidence: PMID 9124577 Closed in the default model.

3513. Water And Glycerol Transport by Aqp
   glycerol [extracellular] + H2O [extracellular] => glycerol [cytosol] + H2O [cytosol]
   Genes: AQP9 or AQP10 or AQP7 or AQP3 Closed in the default model.

3514. MAR00446
   glycerol [cytosol] <=> glycerol [mitochondria]
   Evidence: PMID 9124577

3515. MAR00469
   ATP [cytosol] + H2O [cytosol] + PE-LD pool [cytosol] => ADP [cytosol] + H+ [cytosol] + PE-LD pool [extracellular] + Pi [cytosol]
   Evidence: PMID 12663868, 16622704, 17404808 Closed in the default model.

3516. Phosphatidylethanolamine Flippase, EC 3.6.3.1
   ATP [cytosol] + H2O [cytosol] + PE-LD pool [extracellular] => ADP [cytosol] + H+ [cytosol] + PE-LD pool [cytosol] + Pi [cytosol]
   Genes: ABCB4 or ATP8A1 or ATP10A
   Evidence: PMID 10198212, 10856717, 11353404 Closed in the default model.

3517. MAR08528
   PE-LD pool [cytosol] => PE-LD pool [mitochondria] Closed in the default model.

3518. MAR00464
   PE-LD pool [cytosol] => PE-LD pool [endoplasmic reticulum] Closed in the default model.

3519. Phosphatidylethanolamine Flippase, EC 3.6.3.1
   ATP [cytosol] + H2O [cytosol] + PE-LD pool [cytosol] => ADP [cytosol] + H+ [cytosol] + PE-LD pool [mitochondria] + Pi [cytosol]
   Genes: ATP8A1 or ATP10A
   Evidence: PMID 10198212, 10856717, 11353404 Closed in the default model.

3520. Phosphatidylethanolamine Transport, EC 2.3.1.12
   PE-LD pool [extracellular] => PE-LD pool [cytosol]
   Evidence: PMID 11591435, 12814641, 15599942, 1679347, 7487879, 8188243 Closed in the default model.

3521. MAR01910
   ATP [endoplasmic reticulum] + cholesterol [endoplasmic reticulum] + H2O [endoplasmic reticulum] => ADP [endoplasmic reticulum] + cholesterol [cytosol] + H+ [endoplasmic reticulum] + Pi [endoplasmic reticulum]
   Evidence: PMID 15209530 Closed in the default model.

3522. MAR01911
   ATP [cytosol] + cholesterol [cytosol] + H2O [cytosol] => ADP [cytosol] + cholesterol [extracellular] + H+ [cytosol] + Pi [cytosol]
   Genes: (ABCG5 and ABCG8) or ABCA1 or ABCG1
   Evidence: PMID 12663868, 16622704, 17404808

3523. MAR01919, EC 2.8.2.2
   cholesterol + PAPS => cholesterol-sulfate + H+ + PAP  (cytosol)
   Genes: SULT2B1 or SULT1A3

3524. MAR07949
   cholesterol-sulfate [cytosol] => cholesterol-sulfate [endoplasmic reticulum] Closed in the default model.

3525. Transport of Cholesterol Sulfate, Extracellular Space, within Lipoproteins
   cholesterol-sulfate [cytosol] => cholesterol-sulfate [extracellular]
   Evidence: PMID 10998465

3526. MAR01915
   cholesterol [cytosol] => cholesterol [mitochondria] Closed in the default model.

3527. MAR05046
   cholesterol [lysosome] <=> cholesterol [mitochondria]
   Genes: STARD3

3528. Cholesterol Intracellular Transport
   cholesterol [endoplasmic reticulum] <=> cholesterol [mitochondria]
   Evidence: PMID 12370263, 12770731

3529. MAR01917
   cholesterol [cytosol] => cholesterol [lysosome]
   Genes: HDLBP or NPC1 Closed in the default model.

3530. MAR05045
   cholesterol [lysosome] => cholesterol [endoplasmic reticulum] Closed in the default model.

3531. MAR01530
   cholesterol [cytosol] <=> cholesterol [endoplasmic reticulum]

3532. ATP-Binding Cassette (ABC) Tcdb:3.A.1.204.5
   ATP [endoplasmic reticulum] + cholesterol [endoplasmic reticulum] + H2O [endoplasmic reticulum] => ADP [endoplasmic reticulum] + cholesterol [extracellular] + H+ [endoplasmic reticulum] + Pi [endoplasmic reticulum]
   Genes: ABCG5 and ABCG8
   Evidence: PMID 15209530 Closed in the default model.

3533. MAR01916
   cholesterol [cytosol] <=> cholesterol [Golgi apparatus]
   Genes: HDLBP or NPC1

3534. MAR08661
   ATP [cytosol] + cholesterol [Golgi apparatus] + H2O [cytosol] => ADP [cytosol] + cholesterol [cytosol] + H+ [cytosol] + Pi [cytosol]
   Genes: ABCA1

3535. MAR04321
   fructose [cytosol] <=> fructose [extracellular]
   Genes: SLC2A9 or SLC2A11 or SLC2A8 or SLC2A5 or SLC2A2 or SLC2A7
   Evidence: PMID 12750891

3536. MAR08872
   fructose [extracellular] + Na+ [extracellular] => fructose [cytosol] + Na+ [cytosol]
   Genes: SLC5A9 Closed in the default model.

3537. MAR04844, EC 2.3.1.85
   adenosine [cytosol] + inosine [extracellular] <=> adenosine [extracellular] + inosine [cytosol]
   Genes: FASN
   Evidence: PMID 1550832, 8438778

3538. MAR04845
   adenosine [extracellular] + Na+ [extracellular] => adenosine [cytosol] + Na+ [cytosol]
   Genes: SLC28A2 or SLC28A1 or SLC28A3
   Evidence: PMID 12856181, 10772724 Closed in the default model.

3539. MAR05032
   adenosine [cytosol] => adenosine [extracellular]
   Genes: SLC29A1 or SLC29A4 or SLC29A2
   Evidence: PMID 12838422, 12006583, 14747464, 16595656, 17187757, 17279066, 7479738 Closed in the default model.

3540. MAR06355
   adenosine [extracellular] + 2 Na+ [extracellular] => adenosine [cytosol] + 2 Na+ [cytosol]
   Genes: SLC28A3
   Evidence: PMID 12856181 Closed in the default model.

3541. MAR05031
   adenosine [cytosol] <=> adenosine [mitochondria]
   Genes: SLC29A1
   Evidence: PMID 12838422, 12006583, 14747464, 16595656, 17187757, 17279066, 7479738

3542. MAR07714
   adenosine [cytosol] => adenosine [lysosome]
   Genes: SLC29A3 Closed in the default model.

3543. Adenosine Transport Cnt3
   adenosine [extracellular] + H+ [extracellular] => adenosine [cytosol] + H+ [cytosol]
   Genes: SLC29A4 or SLC28A3 Closed in the default model.

3544. MAR05042
   inosine [cytosol] => inosine [extracellular]
   Genes: SLC29A1 or SLC29A2
   Evidence: PMID 12838422, 12006583, 14747464, 16595656, 17187757, 17279066, 7479738 Closed in the default model.

3545. MAR06353
   inosine [extracellular] + Na+ [extracellular] => inosine [cytosol] + Na+ [cytosol]
   Genes: SLC28A2 or SLC28A3
   Evidence: PMID 12856181, 10772724 Closed in the default model.

3546. MAR06357
   inosine [extracellular] + 2 Na+ [extracellular] => inosine [cytosol] + 2 Na+ [cytosol]
   Genes: SLC28A3
   Evidence: PMID 12856181 Closed in the default model.

3547. Inosine Transport in via Proton Symport, Reversible
   H+ [extracellular] + inosine [extracellular] => H+ [cytosol] + inosine [cytosol]
   Genes: SLC28A3 Closed in the default model.

3548. MAR04861
   inositol [cytosol] <=> inositol [extracellular]
   Genes: SLC2A13
   Evidence: PMID 10785372, 1313850, 1992775, 3085711, 7822436, 8240303

3549. MAR08911
   inositol [extracellular] + Na+ [extracellular] => inositol [cytosol] + Na+ [cytosol]
   Genes: SLC5A3

3550. MAR04860
   inositol [cytosol] => inositol [endoplasmic reticulum]
   Evidence: PMID 10785372, 1313850, 1992775, 3085711, 7822436, 8240303

3551. MAR08912
   inositol [extracellular] + 2 Na+ [extracellular] => inositol [cytosol] + 2 Na+ [cytosol]
   Genes: SLC5A11 or SLC5A3

3552. MAR09611
   H+ [extracellular] + inositol [extracellular] => H+ [cytosol] + inositol [cytosol]
   Genes: SLC2A13

3553. MAR04958
   ribose [cytosol] <=> ribose [extracellular]
   Evidence: PMID 15234337

3554. Ribose Transport in via Proton Symporter
   H+ [extracellular] + ribose [extracellular] => H+ [cytosol] + ribose [cytosol]
   Evidence: PMID 15234337 Closed in the default model.

3555. MAR04983
   Na+ [extracellular] + thymidine [extracellular] => Na+ [cytosol] + thymidine [cytosol]
   Genes: SLC28A1
   Evidence: PMID 12856181, 10772724 Closed in the default model.

3556. MAR05034
   thymidine [cytosol] <=> thymidine [extracellular]
   Genes: SLC29A1 or SLC29A2
   Evidence: PMID 12838422, 12006583, 14747464, 16595656, 17187757, 17279066, 7479738

3557. MAR06356
   2 Na+ [extracellular] + thymidine [extracellular] => 2 Na+ [cytosol] + thymidine [cytosol]
   Genes: SLC28A3
   Evidence: PMID 12856181 Closed in the default model.

3558. MAR05033
   thymidine [cytosol] <=> thymidine [mitochondria]
   Genes: SLC29A1
   Evidence: PMID 12838422, 12006583, 14747464, 16595656, 17187757, 17279066, 7479738

3559. MAR07726
   thymidine [cytosol] => thymidine [lysosome]
   Genes: SLC29A3 Closed in the default model.

3560. Thymidine Transport in via Proton Symport Reversible
   H+ [extracellular] + thymidine [extracellular] => H+ [cytosol] + thymidine [cytosol]
   Genes: SLC28A3 Closed in the default model.

3561. MAR04989
   nicotinate [cytosol] => nicotinate [extracellular]
   Evidence: PMID 17928533 Closed in the default model.

3562. Transport of Nicotinate
   H+ [extracellular] + nicotinate [extracellular] => H+ [cytosol] + nicotinate [cytosol]
   Genes: SLC22A13
   Evidence: PMID 18411268, 15728713 Closed in the default model.

3563. Nicotinate Transport by Smct1
   Na+ [extracellular] + nicotinate [extracellular] <=> Na+ [cytosol] + nicotinate [cytosol]
   Genes: SLC5A8

3564. MAR04992
   creatine [cytosol] <=> creatine [extracellular]
   Genes: SLC6A8
   Evidence: PMID 11165387, 12110547, 12145274, 15918910, 3896131, 9386672

3565. MAR08429
   creatine [extracellular] + 2 Na+ [extracellular] => creatine [cytosol] + 2 Na+ [cytosol]
   Genes: SLC6A8 Closed in the default model.

3566. MAR08428
   creatine [cytosol] => creatine [mitochondria] Closed in the default model.

3567. MAR05003
   cytidine [cytosol] <=> cytidine [extracellular]
   Genes: SLC29A1 or SLC29A2
   Evidence: PMID 12838422, 12006583, 14747464, 16595656, 17187757, 17279066, 7479738

3568. MAR05038
   cytidine [extracellular] + Na+ [extracellular] => cytidine [cytosol] + Na+ [cytosol]
   Genes: SLC28A1
   Evidence: PMID 12856181, 10772724 Closed in the default model.

3569. MAR07723
   cytidine [cytosol] <=> cytidine [mitochondria]
   Genes: SLC29A1

3570. MAR08447
   cytidine [cytosol] => cytidine [nucleus] Closed in the default model.

3571. MAR07722
   cytidine [cytosol] => cytidine [lysosome]
   Genes: SLC29A3 Closed in the default model.

3572. MAR06361
   cytidine [extracellular] + 2 Na+ [extracellular] => cytidine [cytosol] + 2 Na+ [cytosol]
   Genes: SLC28A3
   Evidence: PMID 12856181 Closed in the default model.

3573. Cytidine Transport in via Proton Symport, Reversible
   cytidine [extracellular] + H+ [extracellular] => cytidine [cytosol] + H+ [cytosol]
   Genes: SLC28A3 Closed in the default model.

3574. MAR05008
   deoxyuridine [cytosol] <=> deoxyuridine [extracellular]
   Genes: SLC29A1 or SLC29A2
   Evidence: PMID 12838422, 12006583, 14747464, 16595656, 17187757, 17279066, 7479738

3575. MAR06352
   deoxyuridine [extracellular] + Na+ [extracellular] => deoxyuridine [cytosol] + Na+ [cytosol]
   Genes: SLC28A2 or SLC28A1 or SLC28A3
   Evidence: PMID 12856181, 10772724 Closed in the default model.

3576. MAR08868
   deoxyuridine [cytosol] => deoxyuridine [nucleus] Closed in the default model.

3577. MAR06362
   deoxyuridine [extracellular] + 2 Na+ [extracellular] => deoxyuridine [cytosol] + 2 Na+ [cytosol]
   Genes: SLC28A3
   Evidence: PMID 12856181 Closed in the default model.

3578. MAR05013
   spermine [cytosol] <=> spermine [extracellular]
   Genes: SLC22A1
   Evidence: PMID 1526979

3579. Spermine Transport via Proton Antiport
   H+ [cytosol] + spermine [extracellular] => H+ [extracellular] + spermine [cytosol]
   Evidence: PMID 21749716 Closed in the default model.

3580. MAR05021
   ascorbate [extracellular] + Na+ [extracellular] => ascorbate [cytosol] + Na+ [cytosol]
   Genes: SLC23A2 or SLC23A1
   Evidence: PMID 14977409 Closed in the default model.

3581. MAR08618
   ascorbate [cytosol] => ascorbate [extracellular] Closed in the default model.